One subsystem of AGORA2 Enterococcus faecalis T14, a genome-scale metabolic model of Enterococcus faecalis T14, version 2.01: 16 reactions and 8 genes.

- 2-methylbutanoyl-CoA(4-) + dihydrolipoamide ⇌ S-(2-Methylbutanoyl)-dihydrolipoamide + CoA in the cytosol. (S)-2-methylbutanoyl-CoA:enzyme N6-(dihydrolipoyl)lysine S-(2-methylbutanoyl)transferase (EC 2.3.1.168), encoded by UCQ_RS11535.
- dihydrolipoamide + Isovaleryl-CoA ⇌ S-(2-Methylbutanoyl)-dihydrolipoamide + CoA in the cytosol. 3-methylbutanoyl-CoA:enzyme N6-(dihydrolipoyl)lysine (EC 2.3.1.168), encoded by UCQ_RS11535.
- 2-Methyl-1-hydroxybutyl-TPP + lipoamide ⇌ S-(2-Methylbutanoyl)-dihydrolipoamide + Thiamine diphosphate in the cytosol. LPAMMBT2 (EC 1.2.4.4), encoded by UCQ_RS11540 and UCQ_RS11545.
- 3-methyl-2-oxobutanoate + H+ + Thiamine diphosphate → 2-Methyl-1-hydroxypropyl-TPP + CO2 in the cytosol. Branched-chain alpha-keto acid dehydrogenase, E1 component, beta subunit (EC 1.2.4.4), encoded by UCQ_RS11540 and UCQ_RS11545.
- 2-Methyl-1-hydroxypropyl-TPP + lipoamide ⇌ S-(2-Methylpropanoyl)-dihydrolipoamide + Thiamine diphosphate in the cytosol. LPAMMPT (EC 1.2.4.4), encoded by UCQ_RS11540 and UCQ_RS11545.
- dihydrolipoamide + isobutyryl-CoA(4-) ⇌ S-(2-Methylpropanoyl)-dihydrolipoamide + CoA in the cytosol. 2-methylpropanoyl-coa[c]:enzyme N6-(dihydrolipoyl)lysine (EC 2.3.1.168), encoded by UCQ_RS11535.
- 3-methyl-2-oxopentanoate + H+ + Thiamine diphosphate → 2-Methyl-1-hydroxybutyl-TPP + CO2 in the cytosol. 3 methyl 2 oxopentanoate decarboxylase (EC 1.2.4.4), encoded by UCQ_RS11545 and UCQ_RS11540.
- 4-methyl-2-oxopentanoate + H+ + Thiamine diphosphate → 3-Methyl-1-hydroxybutyl-TPP + CO2 in the cytosol. 4-methyl-2-oxopentanoate decarboxylase (EC 1.2.4.4), encoded by UCQ_RS11545 and UCQ_RS11540.
- 3-Methyl-1-hydroxybutyl-TPP + lipoamide ⇌ S-(3-Methylbutanoyl)-dihydrolipoamide + Thiamine diphosphate in the cytosol. LPAMMBT (EC 1.2.4.4), encoded by UCQ_RS11540 and UCQ_RS11545.
- H+ + Pyruvate + Thiamine diphosphate → CO2 + Hydroxy ethyl Thiamin diphosphate in the cytosol. pyruvatethiamin diphosphate acetaldehydetransferase (EC 2.2.1.6), encoded by UCQ_RS09750 or (UCQ_RS10405 and UCQ_RS10400).
- S-Acetyldihydrolipoamide + Thiamine diphosphate → Hydroxy ethyl Thiamin diphosphate + lipoamide in the cytosol. Lipoamide synthase (EC 1.2.4.1), encoded by UCQ_RS10400 and UCQ_RS10405.
- 2-Oxoglutarate + L-isoleucine ⇌ 3-methyl-2-oxopentanoate + L-glutamate in the cytosol. Isoleucine Transaminase (EC 2.6.1.42), encoded by 1158626.3.1688_18.peg.
- 2-Oxoglutarate + L-leucine ⇌ 4-methyl-2-oxopentanoate + L-glutamate in the cytosol. Leucine Transaminase (EC 2.6.1.42, 2.6.1.6, 2.6.1.67), encoded by 1158626.3.1688_18.peg.
- 2-Oxoglutarate + L-valine ⇌ 3-methyl-2-oxobutanoate + L-glutamate in the cytosol. Valine Transaminase (EC 2.6.1.42, 2.6.1.6), encoded by 1158626.3.1688_18.peg.
- 2-methyl-3-oxopropanoate + CoA + NAD+ → CO2 + NADH + Propanoyl-CoA in the cytosol. methylmalonate-semialdehyde dehydrogenase (EC 1.2.1.27), encoded by UCQ_RS13985.
- CoA + 3-oxopropanoate + NAD+ → Acetyl-CoA + CO2 + NADH in the cytosol. methylmalonate-semialdehyde dehydrogenase (malonic semialdehyde) (EC 1.2.1.27), encoded by UCQ_RS13985.

Genes: UCQ_RS11535, UCQ_RS11540, UCQ_RS11545, UCQ_RS09750, UCQ_RS10405, UCQ_RS10400, 1158626.3.1688_18.peg, UCQ_RS13985

Subsystem: Valine, leucine, and isoleucine metabolism